Gut microbiome atlas model msp_1747: Arachidonic acid metabolism
Organism: Faecalicatena fissicatena (metagenomic species pangenome msp_1747)
7 reactions.
The model file names no subsystems; reactions are grouped by the subsystem or pathway that their identifiers have in BiGG, VMH, KEGG or MetaCyc, so a group may be only a fragment of its pathway.

- 2 GSH + 5(S)-HPETE → H2O + Oxidized glutathione + 5-HETE in the cytosol. Glutathione: 5-HPETE oxidoreductase (EC 1.11.1.9), no gene assigned.
- 2 GSH + 15(S)-HPETE → H2O + Oxidized glutathione + 15(S)-HETE in the cytosol. Glutathione: 15-HPETE oxidoreductase (EC 1.11.1.9), no gene assigned.
- H2O + 14,15-EET → 14,15-DHET in the cytosol. 14,15-EET hydrolase (EC 3.3.2.10), no gene assigned.
- H2O + 11,12-EET → 11,12-DHET in the cytosol. 11,12-EET hydrolase (EC 3.3.2.10), no gene assigned.
- H2O + 8,9-EET → 8,9-DHET in the cytosol. 8,9-EET hydrolase (EC 3.3.2.10), no gene assigned.
- H2O + 5,6-EET → 5,6-DHET in the cytosol. 5,6-EET hydrolase (EC 3.3.2.10), no gene assigned.
- Leukotriene C4 + Amino acid ⇌ LTD4 + 5-L-Glutamyl amino acid in the cytosol. (5-Glutamyl)-peptide:amino-acid 5-glutamyltransferase (EC 2.3.2.2), no gene assigned.